One subsystem of SR (SysBioChalmers/EnzymeConstrained_humanModels), a genome-scale metabolic model of Homo sapiens: 7 reactions and 11 genes.

1. HMR_3164, EC 4.2.1.17
   crotonyl-CoA + H2O → (S)-3-hydroxybutyryl-CoA  (mitochondria)
   Genes: HADHA and EHHADH and ECHS1
   Evidence: PMID 1735445, 8012501, 8188243, 13295248

2. HMR_3166, EC 1.1.1.35, 1.1.1.211
   (S)-3-hydroxybutyryl-CoA + NAD+ → acetoacetyl-CoA + H+ + NADH  (mitochondria)
   Genes: HSD17B10 and HADHA and HADH
   Evidence: PMID 10231530, 10329704, 1651711, 1735445, 6773478, 7150615, 8188243, 8687463, 9553139

3. HMR_3885, EC 2.3.1.9
   acetoacetyl-CoA + CoA ⇌ 2 acetyl-CoA  (mitochondria)
   Genes: ACAT1
   Evidence: PMID 10064897, 10806397, 1121274, 11330060, 15733928, 1679347, 16927236, 17236799, 1735445, 1979337, 3194209, 6131897, 6378901, 7911016, 8241273, 3709573

4. HMR_8563, EC 1.2.1.4, 1.2.1.5
   H2O + indole-3-acetaldehyde + NAD+ → 2 H+ + indoleacetate + NADH  (mitochondria)
   Genes: ALDH1B1

5. HMR_8564, EC 2.6.1.7
   AKG + kynurenine → 4-(2-aminophenyl)-2,4-dioxobutanoate + glutamate  (cytosol)
   Genes: AADAT or KYAT3 or KYAT1

6. HMR_8566, EC 1.14.14.1
   H+ + melatonin + NADPH + O2 → 6-hydroxymelatonin + H2O + NADP+  (cytosol)
   Genes: CYP1B1

7. RE2426, EC 3.4.21.59
   H2O + melatonin ⇌ 6-hydroxymelatonin + 2 H+  (cytosol)
   Evidence: PMID 12044950

Genes: HADHA, EHHADH, ECHS1, HSD17B10, HADH, ACAT1, ALDH1B1, AADAT, KYAT3, KYAT1, CYP1B1

Subsystem: Tryptophan metabolism